Acylglycerides metabolism in Homo sapiens
Subsystem of blankName (saracardoso/Metabolic_Models), a genome-scale metabolic model of Homo sapiens. It holds 21 reactions and 39 genes.

- chylomicron => chylomicron remnant + 77243 TAG-chylomicron pool in the extracellular. MAR00001 (EC 3.1.1.34, 3.1.1.23), encoded by MGLL or ABHD12 or SDC1 or HSPG2 or ABHD6 or LPL or GPIHBP1. PMID 3942763, 1279089, 5057882, 8728311, 16200213. Closed in the default model.
- H2O + TAG-chylomicron pool => 1,2-diacylglycerol-chylomicron pool + fatty acid-chylomicron pool in the extracellular. MAR00002 (EC 3.1.1.34), encoded by LPL. KEGG R02250. Closed in the default model.
- 1,2-diacylglycerol-chylomicron pool + H2O => 1-acylglycerol-chylomicron pool + fatty acid-chylomicron pool in the extracellular. MAR00003 (EC 3.1.1.3), encoded by PNPLA4 or LIPE or PNPLA3 or LIPG or AADAC or DAGLA or DAGLB or LIPC or CEL or PNLIP or PNPLA2 or LIPF or PNLIPRP1 or PNLIPRP3 or PNLIPRP2. PMID 11040182, 1379598, 11812220, 15224187. KEGG R02687. Closed in the default model.
- 1-acylglycerol-chylomicron pool + H2O => glycerol + fatty acid-chylomicron pool in the cytosol. MAR00005 (EC 3.1.1.23), encoded by MGLL or ABHD12 or ABHD6. PMID 2318975, 15272052, 8526865, 889853, 9341166. KEGG R01351. Closed in the default model.
- FAD + sn-glycerol-3-phosphate => DHAP + FADH2 in the mitochondria. MAR00449 (EC 1.1.5.3), encoded by GPD2. PMID 7821823, 8687421, 8163052. KEGG R00848; MetaNetX MNXR99875. Closed in the default model.
- 1,2-diacylglycerol-LD-PI pool + H2O => 1-acylglycerol-LD-PI pool + H+ + fatty acid pool in the cytosol. MAR00668 (EC 3.1.1.3), encoded by PNPLA4 or LIPE or PNPLA3 or LIPG or AADAC or DAGLA or DAGLB or LIPC or CEL or PNLIP or PNPLA2 or LIPF or PNLIPRP1 or PNLIPRP3 or PNLIPRP2. PMID 11812220, 15224187. KEGG R02687.
- 1-acylglycerol-LD-PI pool + H2O => glycerol + H+ + fatty acid pool in the cytosol. MAR00683 (EC 3.1.1.23), encoded by MGLL or ABHD12 or ABHD6. PMID 15272052, 8526865, 889853, 9341166. KEGG R01351.
- 1,2-diacylglycerol-LD-PC pool + H2O => 1-acylglycerol-LD-PC pool + H+ + fatty acid pool in the cytosol. MAR00669 (EC 3.1.1.3), encoded by PNPLA4 or LIPE or PNPLA3 or LIPG or AADAC or DAGLA or DAGLB or LIPC or CEL or PNLIP or PNPLA2 or LIPF or PNLIPRP1 or PNLIPRP3 or PNLIPRP2. PMID 11812220, 15224187. KEGG R02687. Closed in the default model.
- 1-acylglycerol-LD-PC pool + H2O => glycerol + H+ + fatty acid pool in the cytosol. MAR00680 (EC 3.1.1.23), encoded by MGLL or ABHD12 or ABHD6. PMID 15272052, 8526865, 889853, 9341166. KEGG R01351. Closed in the default model.
- 1,2-diacylglycerol-LD-PE pool + H2O => 1-acylglycerol-LD-PE pool + H+ + fatty acid pool in the cytosol. MAR00670 (EC 3.1.1.3), encoded by PNPLA4 or LIPE or PNPLA3 or LIPG or AADAC or DAGLA or DAGLB or LIPC or CEL or PNLIP or PNPLA2 or LIPF or PNLIPRP1 or PNLIPRP3 or PNLIPRP2. PMID 11812220, 15224187. KEGG R02687. Closed in the default model.
- 1-acylglycerol-LD-PE pool + H2O => glycerol + H+ + fatty acid pool in the cytosol. MAR00681 (EC 3.1.1.23), encoded by MGLL or ABHD12 or ABHD6. PMID 15272052, 8526865, 889853, 9341166. KEGG R01351. Closed in the default model.
- 1,2-diacylglycerol-LD-PS pool + H2O => 1-acylglycerol-LD-PS pool + H+ + fatty acid pool in the cytosol. MAR00671 (EC 3.1.1.3), encoded by PNPLA4 or LIPE or PNPLA3 or LIPG or AADAC or DAGLA or DAGLB or LIPC or CEL or PNLIP or PNPLA2 or LIPF or PNLIPRP1 or PNLIPRP3 or PNLIPRP2. PMID 11812220, 15224187. KEGG R02687. Closed in the default model.
- 1-acylglycerol-LD-PS pool + H2O => glycerol + H+ + fatty acid pool in the cytosol. MAR00682 (EC 3.1.1.23), encoded by MGLL or ABHD12 or ABHD6. PMID 15272052, 8526865, 889853, 9341166. KEGG R01351. Closed in the default model.
- 1,2-diacylglycerol-LD-SM pool + H2O => 1-acylglycerol-LD-SM pool + H+ + fatty acid pool in the cytosol. MAR00672 (EC 3.1.1.3), encoded by PNPLA4 or LIPE or PNPLA3 or LIPG or AADAC or DAGLA or DAGLB or LIPC or CEL or PNLIP or PNPLA2 or LIPF or PNLIPRP1 or PNLIPRP3 or PNLIPRP2. PMID 11812220, 15224187. KEGG R02687. Closed in the default model.
- 1-acylglycerol-LD-SM pool + H2O => glycerol + H+ + fatty acid pool in the cytosol. MAR00684 (EC 3.1.1.23), encoded by MGLL or ABHD12 or ABHD6. PMID 15272052, 8526865, 889853, 9341166. KEGG R01351. Closed in the default model.
- DHAP + acyl-CoA pool => acylglycerone-phosphate + CoA in the cytosol. MAR07588 (EC 2.3.1.42), encoded by GNPAT. KEGG R01013; MetaNetX MNXR97362.
- 1,2-diacylglycerol-LD-TAG pool + ATP => ADP + H+ + phosphatidate-LD-TAG pool in the cytosol. MAR00604 (EC 2.7.1.107), encoded by DGKG or DGKA or DGKD or DGKH or DGKB or DGKQ or DGKZ or DGKE or DGKI or DGKK. KEGG R02240. Closed in the default model.
- 1,2-diacylglycerol-LD-TAG pool + acyl-CoA pool => CoA + TAG-LD pool in the cytosol. MAR00605 (EC 2.3.1.20, 2.3.1.22), encoded by DGAT2 or MOGAT3 or MOGAT1 or MOGAT2 or DGAT1. PMID 9789033. KEGG R02251. Closed in the default model.
- H2O + TAG-LD pool => 1,2-diacylglycerol-LD-TAG pool + H+ + fatty acid pool in the cytosol. MAR00665 (EC 3.1.1.3), encoded by PNPLA4 or LIPE or PNPLA3 or LIPG or AADAC or DAGLA or DAGLB or LIPC or CEL or PNLIP or PNPLA2 or LIPF or PNLIPRP1 or PNLIPRP3 or PNLIPRP2. PMID 11812220, 15224187. KEGG R02250. Closed in the default model.
- 1,2-diacylglycerol-LD-TAG pool + H2O => 1-acylglycerol-LD-TG1 pool + H+ + fatty acid pool in the cytosol. MAR00667 (EC 3.1.1.3), encoded by PNPLA4 or LIPE or PNPLA3 or LIPG or AADAC or DAGLA or DAGLB or LIPC or CEL or PNLIP or PNPLA2 or LIPF or PNLIPRP1 or PNLIPRP3 or PNLIPRP2. PMID 11812220, 15224187. KEGG R02687. Closed in the default model.
- 1-acylglycerol-LD-TG1 pool + H2O => glycerol + H+ + fatty acid pool in the cytosol. MAR00679 (EC 3.1.1.23), encoded by MGLL or ABHD12 or ABHD6. PMID 15272052, 8526865, 889853, 9341166. KEGG R01351. Closed in the default model.